One subsystem of AGORA2 Pediococcus acidilactici D3, a genome-scale metabolic model of Pediococcus acidilactici D3, version 2.01: 50 reactions and 28 genes.
Reactions are grouped by the subsystem they have in other AGORA2 strains.

- AMP + ATP ⇌ 2 ADP in the cytoplasm. Adenylate Kinase (EC 2.7.4.3), encoded by PAD3_RS09310. Rhea 12976; KEGG R00127; MetaNetX MNXR95450.
- ADPribose + H2O → AMP + 2 H+ + alpha-D-Ribose 5-phosphate in the cytoplasm. ADPribose Diphosphatase (EC 3.6.1.13), encoded by PAD3_RS06075. MetaNetX MNXR95480.
- H2O + adenosine 3,5-bismonophosphate(4-) → AMP + phosphate in the cytoplasm. 3, 5-Bisphosphate Nucleotidase (EC 3.1.3.7, 3.1.3.97), no gene assigned. Rhea 10043; KEGG R00188; MetaNetX MNXR96321.
- ATP + Cytidine → ADP + CMP + H+ in the cytoplasm. ATPcytidine 5-Phosphotransferase (EC 2.7.1.213, 2.7.1.48), encoded by PAD3_RS01315. Rhea 24677; KEGG R00513; MetaNetX MNXR97041.
- Cytidine + GTP → CMP + GDP + H+ in the cytoplasm. cytidine kinase (GTP) (EC 2.7.1.213, 2.7.1.48), encoded by PAD3_RS01315. Rhea 28165; KEGG R00517; MetaNetX MNXR97042.
- ATP + CMP ⇌ ADP + CDP in the cytoplasm. Cytidylate Kinase (CMP) (EC 2.7.4.14, 2.7.4.25), encoded by PAD3_RS02445. Rhea 11603; KEGG R00512; MetaNetX MNXR97047.
- ATP + CDP ⇌ ADP + CTP in the cytoplasm. Nucleoside-Diphosphate Kinase (ATP:CDP) (EC 2.7.4.6), encoded by PAD3_RS05090. Rhea 25240; KEGG R00570; MetaNetX MNXR101936.
- CTP + Reduced thioredoxin → dCTP + H2O + Oxidized thioredoxin in the cytoplasm. ribonucleoside-triphosphate reductase (CTP) (EC 1.17.4.2), encoded by PAD3_RS08150. KEGG R02022; MetaNetX MNXR104076.
- ATP + dCDP ⇌ ADP + dCTP in the cytoplasm. Nucleoside-Diphosphate Kinase (ATP:dCDP) (EC 2.7.4.6), encoded by PAD3_RS05090. Rhea 27681; KEGG R02326; MetaNetX MNXR101939.
- CDP + Reduced thioredoxin → dCDP + H2O + Oxidized thioredoxin in the cytoplasm. Ribonucleoside-Diphosphate Reductase (CDP) (EC 1.17.4.1), encoded by PAD3_RS00260 and PAD3_RS00255 and PAD3_RS08490. KEGG R02024; MetaNetX MNXR104064.
- ATP + dCMP ⇌ ADP + dCDP in the cytoplasm. Cytidylate Kinase (dCMP) (EC 2.7.4.13, 2.7.4.14, 2.7.4.25), encoded by PAD3_RS02445. Rhea 25097; KEGG R01665; MetaNetX MNXR97053.
- ATP + 2-deoxyadenosine → ADP + dAMP(2-) + H+ in the cytoplasm. Deoxyadenosine Kinase (EC 2.7.1.145, 2.7.1.74, 2.7.1.76), encoded by (PAD3_RS04800 or PAD3_RS07340) and (PAD3_RS04800 or PAD3_RS07340). Rhea 23455; KEGG R02089; MetaNetX MNXR97079.
- ATP + dAMP(2-) ⇌ ADP + dADP in the cytoplasm. ATP:AMP Phosphotransferase Ec:2.7.4.11, encoded by PAD3_RS09310. MetaNetX MNXR68634.
- dATP + GMP ⇌ dADP + GDP in the cytoplasm. guanylate kinase (GMPdATP) (EC 2.7.4.8), encoded by PAD3_RS01490 or PAD3_RS08230. MetaNetX MNXR69139.
- ATP + dADP ⇌ ADP + dATP in the cytoplasm. Nucleoside-Diphosphate Kinase (ATP:dADP) (EC 2.7.4.6), encoded by PAD3_RS05090. Rhea 27677; KEGG R01137; MetaNetX MNXR101940.
- ATP + Deoxyuridine → ADP + dUMP + H+ in the cytoplasm. Deoxyuridine Kinase (ATP:Deoxyuridine) (EC 2.7.1.145, 2.7.1.21), encoded by PAD3_RS04035. Rhea 28209; KEGG R02099; MetaNetX MNXR97817.
- dUMP + 5,10-Methylenetetrahydrofolate → 7,8-Dihydrofolate + dTMP in the cytoplasm. Thymidylate Synthase (EC 2.1.1.45), encoded by PAD3_RS02395. KEGG R02101; MetaNetX MNXR104889.
- ATP + dTMP → ADP + dTDP in the cytoplasm. DTMP Kinase (EC 2.7.4.12, 2.7.4.13, 2.7.4.9), encoded by PAD3_RS00295. Rhea 13520; KEGG R02094; MetaNetX MNXR97804.
- ATP + dTDP ⇌ ADP + dTTP in the cytoplasm. Nucleoside-Diphosphate Kinase (ATP:dTDP) (EC 2.7.4.6), encoded by PAD3_RS05090. Rhea 27685; KEGG R02093; MetaNetX MNXR101937.
- Deoxyuridine + phosphate ⇌ 2-Deoxy-D-ribose 1-phosphate + uracil in the cytoplasm. Deoxyuridine Phosphorylase (EC 2.4.2.1, 2.4.2.2, 2.4.2.3, 2.4.2.4), encoded by PAD3_RS06460 or PAD3_RS06480. Rhea 22827; KEGG R02484; MetaNetX MNXR97818.
- Guanosine + H2O → Guanine + D-ribose in the cytoplasm. Guanosine ribohydrolase (EC 3.2.2.1), encoded by PAD3_RS05455 or PAD3_RS08340 or PAD3_RS04650. MetaNetX MNXR69180.
- H2O + Inosine → Hypoxanthine + D-ribose in the cytoplasm. Inosine hydrolase (EC 3.2.2.8), encoded by PAD3_RS05455 or PAD3_RS08340 or PAD3_RS04650. MetaNetX MNXR69281.
- ATP + GDP ⇌ ADP + GTP in the cytoplasm. Nucleoside-Diphosphate Kinase (ATP:GDP) (EC 2.7.4.6), encoded by PAD3_RS05090. Rhea 27689; KEGG R00330; MetaNetX MNXR96119.
- ATP + UDP ⇌ ADP + UTP in the cytoplasm. Nucleoside-Diphosphate Kinase (ATP:UDP) (EC 2.7.4.6), encoded by PAD3_RS05090. Rhea 25101; KEGG R00156; MetaNetX MNXR101935.
- ATP + Ammonium + UTP → ADP + CTP + 2 H+ + phosphate in the cytoplasm. CTP Synthase (NH3) (EC 6.3.4.2), encoded by PAD3_RS07090. Rhea 16600; KEGG R00571; MetaNetX MNXR96944.
- Cytidine + UTP → CMP + H+ + UDP in the cytoplasm. UTPcytidine 5-phosphotransferase (EC 2.7.1.48), encoded by PAD3_RS01315. MetaNetX MNXR73672.
- Reduced thioredoxin + UTP → dUTP + H2O + Oxidized thioredoxin in the cytoplasm. ribonucleoside-triphosphate reductase (UTP) (EC 1.17.4.2), encoded by PAD3_RS08150. KEGG R02023; MetaNetX MNXR104079.
- ATP + dUDP ⇌ ADP + dUTP in the cytoplasm. Nucleoside-Diphosphate Kinase (ATP:dUDP) (EC 2.7.4.6), encoded by PAD3_RS05090. Rhea 28585; KEGG R02331; MetaNetX MNXR101938.
- Adenosine + phosphate ⇌ Adenine + alpha-D-Ribose 1-phosphate in the cytoplasm. Purine-Nucleoside Phosphorylase (Adenosine) (EC 2.4.2.1), encoded by PAD3_RS06460. Rhea 27645; KEGG R01561; MetaNetX MNXR103343.
- phosphate + xanthosine ⇌ alpha-D-Ribose 1-phosphate + Xanthine in the cytoplasm. Purine-Nucleoside Phosphorylase (Xanthosine) (EC 2.4.2.-, 2.4.2.1), encoded by PAD3_RS06460. Rhea 27641; KEGG R02297; MetaNetX MNXR103349.
- ADP + Reduced thioredoxin → dADP + H2O + Oxidized thioredoxin in the cytoplasm. Ribonucleoside-Diphosphate Reductase (ADP) (EC 1.17.4.1), encoded by PAD3_RS08490 and PAD3_RS00255 and PAD3_RS00260. KEGG R02017; MetaNetX MNXR104060.
- GDP + Reduced thioredoxin → dGDP + H2O + Oxidized thioredoxin in the cytoplasm. Ribonucleoside-Diphosphate Reductase (GDP) (EC 1.17.4.1), encoded by PAD3_RS00260 and PAD3_RS00255 and PAD3_RS08490. KEGG R02019; MetaNetX MNXR104062.
- ATP + dGMP ⇌ ADP + dGDP in the cytoplasm. Deoxyguanylate Kinase (dGMP:ATP) (EC 2.7.4.12, 2.7.4.13, 2.7.4.8), encoded by PAD3_RS01490 or PAD3_RS08230. Rhea 12700; KEGG R02090; MetaNetX MNXR97320.
- ATP + dGDP ⇌ ADP + dGTP in the cytoplasm. Nucleoside-Diphosphate Kinase (ATP:dGDP) (EC 2.7.4.6), encoded by PAD3_RS05090. Rhea 27693; KEGG R01857; MetaNetX MNXR96118.
- dGTP + H2O → Deoxyguanosine + triphosphate(5-) in the cytoplasm. Nucleoside triphosphate tripolyhydrolase (EC 3.1.5.1), encoded by PAD3_RS07075. MetaNetX MNXR69563.
- ATP + Deoxyguanosine → ADP + dGMP + H+ in the cytoplasm. ATP:Deoxyguanosine 5-Phosphotransferase (EC 2.7.1.113), encoded by (PAD3_RS04800 or PAD3_RS07340) and (PAD3_RS07340 or PAD3_RS04800). MetaNetX MNXR1527.
- AMP + triphosphate(5-) ⇌ ADP + Diphosphate in the cytoplasm. adenylate kinase (Inorganic triphosphate) (EC 2.7.4.3), encoded by PAD3_RS09310. MetaNetX MNXR480.
- Reduced thioredoxin + UDP → dUDP + H2O + Oxidized thioredoxin in the cytoplasm. Ribonucleoside-Diphosphate Reductase (UDP) (EC 1.17.4.1), encoded by PAD3_RS08490 and PAD3_RS00260 and PAD3_RS00255. KEGG R02018; MetaNetX MNXR104066.
- ATP + Reduced thioredoxin → dATP + H2O + Oxidized thioredoxin in the cytoplasm. ribonucleoside-triphosphate reductase (ATP) (EC 1.17.4.2), encoded by PAD3_RS08150. KEGG R02014; MetaNetX MNXR104070.
- GTP + Reduced thioredoxin → dGTP + H2O + Oxidized thioredoxin in the cytoplasm. ribonucleoside-triphosphate reductase (GTP) (EC 1.17.4.2), encoded by PAD3_RS08150. KEGG R02020; MetaNetX MNXR104073.
- ATP + Thymidine → ADP + dTMP + H+ in the cytoplasm. Thymidine Kinase (ATP:Thymidine) (EC 2.7.1.145, 2.7.1.21), encoded by PAD3_RS04035. KEGG R01567; MetaNetX MNXR104885.
- ATP + UMP → ADP + UDP in the cytoplasm. uridylate kinase (UMP) (EC 2.7.4.22), no gene assigned.
- H2O + xanthosine → D-ribose + Xanthine in the cytoplasm. Xanthosine hydrolase (EC 3.2.2.8), encoded by PAD3_RS04650 or PAD3_RS08340 or PAD3_RS05455. MetaNetX MNXR70077.
- L-aspartate + GTP + IMP → N6-(1,2-Dicarboxyethyl)-AMP + GDP + 2 H+ + phosphate in the cytoplasm. Adenylosuccinate Synthase (EC 6.3.4.4), encoded by PAD3_RS03605. Rhea 15756; KEGG R01135; MetaNetX MNXR95495.
- Cytidine + ITP(3-) → CMP + H+ + IDP(3-) in the cytoplasm. ITPcytidine 5-phosphotransferase (EC 2.7.4.14), encoded by PAD3_RS02445. MetaNetX MNXR73711.
- ATP + IDP(3-) ⇌ ADP + ITP(3-) in the cytoplasm. Nucleoside-Diphosphate Kinase (ATP:IDP) (EC 2.7.4.6), encoded by PAD3_RS05090. Rhea 30350; KEGG R00722; MetaNetX MNXR101941.
- ATP + GMP ⇌ ADP + GDP in the cytoplasm. Guanylate Kinase (GMP:ATP) (EC 2.7.4.8), encoded by PAD3_RS08230 or PAD3_RS01490. Rhea 20783; KEGG R00332; MetaNetX MNXR100144.
- GMP + 2 H+ + NADPH → IMP + NADP+ + Ammonium in the cytoplasm. GMP Reductase (EC 1.7.1.7), encoded by PAD3_RS03260. Rhea 17188; KEGG R01134; MetaNetX MNXR100382.
- H2O + IMP + NAD+ → H+ + NADH + Xanthosine 5-phosphate in the cytoplasm. IMP Dehydrogenase (EC 1.1.1.205), encoded by PAD3_RS05420 or PAD3_RS06595. Rhea 11711; KEGG R01130; MetaNetX MNXR100830.
- ATP + L-glutamine + H2O + Xanthosine 5-phosphate → AMP + L-glutamate + GMP + 2 H+ + Diphosphate in the cytoplasm. GMP Synthase (EC 6.3.5.2), encoded by PAD3_RS00380. Rhea 11683; KEGG R01231; MetaNetX MNXR100384.

Subsystem: Nucleotide interconversion